# Biosynthesis of nucleotide sugars - Comamonas resistens
KEGG pathway crj01250
Organism: Comamonas resistens (Prokaryotes > Bacteria > Betaproteobacteria > Comamonas)
Derived from the reference map by orthology, which does not show that the pathway is active here.
Class: Pathway map

## UDP-MurNAc biosynthesis, Fru-6P => UDP-MurNAc (module M00995, complete in this genome)
(1) D-Fructose 6-phosphate => D-Glucosamine 6-phosphate. L-Glutamine + D-Fructose 6-phosphate <=> L-Glutamate + D-Glucosamine 6-phosphate (R00768, EC 2.6.1.16). Catalysed by glutamine---fructose-6-phosphate transaminase (isomerizing): glmS (QMY55_03040).
(2) D-Glucosamine 6-phosphate => alpha-D-Glucosamine 1-phosphate. alpha-D-Glucosamine 1-phosphate <=> D-Glucosamine 6-phosphate (R02060, EC 5.4.2.10). Catalysed by phosphoglucosamine mutase: glmM (QMY55_15655).
(3) alpha-D-Glucosamine 1-phosphate => N-Acetyl-alpha-D-glucosamine 1-phosphate. Acetyl-CoA + alpha-D-Glucosamine 1-phosphate <=> CoA + N-Acetyl-alpha-D-glucosamine 1-phosphate (R05332, EC 2.3.1.157). Catalysed by bifunctional UDP-N-acetylglucosamine pyrophosphorylase / glucosamine-1-phosphate N-acetyltransferase: glmU (QMY55_03020).
(4) N-Acetyl-alpha-D-glucosamine 1-phosphate => UDP-N-acetyl-alpha-D-glucosamine. UTP + N-Acetyl-alpha-D-glucosamine 1-phosphate <=> Diphosphate + UDP-N-acetyl-alpha-D-glucosamine (R00416, EC 2.7.7.23). Catalysed by bifunctional UDP-N-acetylglucosamine pyrophosphorylase / glucosamine-1-phosphate N-acetyltransferase: glmU.
(5) UDP-N-acetyl-alpha-D-glucosamine => UDP-N-acetyl-3-(1-carboxyvinyl)-D-glucosamine. Phosphoenolpyruvate + UDP-N-acetyl-alpha-D-glucosamine <=> UDP-N-acetyl-3-(1-carboxyvinyl)-D-glucosamine + Orthophosphate (R00660, EC 2.5.1.7). Catalysed by UDP-N-acetylglucosamine 1-carboxyvinyltransferase: murA (QMY55_03765).
(6) UDP-N-acetyl-3-(1-carboxyvinyl)-D-glucosamine => UDP-N-acetylmuramate. UDP-N-acetylmuramate + NAD+ <=> UDP-N-acetyl-3-(1-carboxyvinyl)-D-glucosamine + NADH + H+ (R03191, EC 1.3.1.98). Catalysed by UDP-N-acetylmuramate dehydrogenase: murB (QMY55_09615). Alternatively: UDP-N-acetylmuramate + NADP+ <=> UDP-N-acetyl-3-(1-carboxyvinyl)-D-glucosamine + NADPH + H+ (R03192, EC 1.3.1.98). Catalysed by UDP-N-acetylmuramate dehydrogenase: murB.

## CMP-KDO biosynthesis, ribulose-5P => CMP-KDO (module M00063, complete in this genome)
(1) D-Ribulose 5-phosphate => D-Arabinose 5-phosphate. D-Arabinose 5-phosphate <=> D-Ribulose 5-phosphate (R01530, EC 5.3.1.13). Catalysed by arabinose-5-phosphate isomerase: QMY55_24125.
(2) D-Arabinose 5-phosphate => 3-Deoxy-D-manno-octulosonate 8-phosphate. 3-Deoxy-D-manno-octulosonate 8-phosphate + Orthophosphate <=> Phosphoenolpyruvate + D-Arabinose 5-phosphate + H2O (R03254, EC 2.5.1.55). Catalysed by 2-dehydro-3-deoxyphosphooctonate aldolase (KDO 8-P synthase): kdsA (QMY55_06125), kdsA (QMY55_22680).
(3) 3-Deoxy-D-manno-octulosonate 8-phosphate => 3-Deoxy-D-manno-octulosonate. 3-Deoxy-D-manno-octulosonate 8-phosphate + H2O <=> 3-Deoxy-D-manno-octulosonate + Orthophosphate (R03350, EC 3.1.3.45). Catalysed by 3-deoxy-D-manno-octulosonate 8-phosphate phosphatase (KDO 8-P phosphatase): QMY55_24120.
(4) 3-Deoxy-D-manno-octulosonate => CMP-3-deoxy-D-manno-octulosonate. CTP + 3-Deoxy-D-manno-octulosonate <=> Diphosphate + CMP-3-deoxy-D-manno-octulosonate (R03351, EC 2.7.7.38). Catalysed by 3-deoxy-manno-octulosonate cytidylyltransferase (CMP-KDO synthetase): kdsB (QMY55_10740).

## dTDP-L-Rha biosynthesis, Glc-1P => dTDP-L-Rha (module M00793, complete in this genome)
(1) D-Glucose 1-phosphate => dTDP-glucose. dTTP + D-Glucose 1-phosphate <=> Diphosphate + dTDP-glucose (R02328, EC 2.7.7.24). Catalysed by glucose-1-phosphate thymidylyltransferase: rfbA (QMY55_20890).
(2) dTDP-glucose => dTDP-4-oxo-6-deoxy-D-glucose. dTDP-glucose <=> dTDP-4-oxo-6-deoxy-D-glucose + H2O (R06513, EC 4.2.1.46). Catalysed by dTDP-glucose 4,6-dehydratase: rfbB (QMY55_20900).
(3) dTDP-4-oxo-6-deoxy-D-glucose <=> dTDP-4-dehydro-beta-L-rhamnose (R06514, EC 5.1.3.13). Catalysed by dTDP-4-dehydrorhamnose 3,5-epimerase: rfbC (QMY55_20885).
(4) dTDP-4-dehydro-beta-L-rhamnose => dTDP-L-rhamnose. dTDP-L-rhamnose + NADP+ <=> dTDP-4-dehydro-beta-L-rhamnose + NADPH + H+ (R02777, EC 1.1.1.133). Catalysed by dTDP-4-dehydrorhamnose reductase: rfbD (QMY55_20895).

## UDP-MurNAc biosynthesis, anhMurNAc => UDP-MurNAc (module M00996, complete in this genome)
(1) 1,6-Anhydro-N-acetyl-beta-muramate => N-Acetylmuramic acid 6-phosphate. ATP + 1,6-Anhydro-N-acetyl-beta-muramate + H2O <=> ADP + N-Acetylmuramic acid 6-phosphate (R12755, EC 2.7.1.170). Catalysed by anhydro-N-acetylmuramic acid kinase: QMY55_02995.
(2) N-Acetylmuramic acid 6-phosphate => N-Acetylmuramate. N-Acetylmuramic acid 6-phosphate + H2O <=> N-Acetylmuramate + Orthophosphate (R11785, EC 3.1.3.105). Catalysed by N-acetyl-D-muramate 6-phosphate phosphatase: gph (QMY55_07580).
(3) N-Acetylmuramate => N-Acetylmuramic acid alpha-1-phosphate. N-Acetylmuramate + ATP <=> N-Acetylmuramic acid alpha-1-phosphate + ADP (R11024, EC 2.7.1.221). Catalysed by N-acetylmuramate 1-kinase: QMY55_24055.
(4) N-Acetylmuramic acid alpha-1-phosphate => UDP-N-acetylmuramate. N-Acetylmuramic acid alpha-1-phosphate + UTP <=> UDP-N-acetylmuramate + Diphosphate (R11025, EC 2.7.7.99). Catalysed by N-acetyl-alpha-D-muramate 1-phosphate uridylyltransferase: QMY55_23675.

## UDP-GlcA/GalA biosynthesis, UDP-Glc => UDP-GlcA => UDP-GalA (module M00999, complete in this genome)
(1) UDP-glucose => UDP-glucuronate. UDP-glucose + H2O + 2 NAD+ <=> UDP-glucuronate + 2 NADH + 2 H+ (R00286, EC 1.1.1.22). Catalysed by UDPglucose 6-dehydrogenase: QMY55_00500.
(2) UDP-glucuronate <=> UDP-D-galacturonate (R01385, EC 5.1.3.6). Catalysed by UDP-glucuronate 4-epimerase: QMY55_00505.

## GDP-DDmanHep biosynthesis, sedoheptulose-7P => GDP-DDmanHep (module M01028, partly present)
(1) Sedoheptulose 7-phosphate <=> D-glycero-alpha-D-manno-Heptose 7-phosphate (R09769, EC 5.3.1.28). Catalysed by D-sedoheptulose 7-phosphate isomerase: QMY55_21765.
(2) D-glycero-alpha-D-manno-Heptose 7-phosphate => D-glycero-alpha-D-manno-Heptose 1,7-bisphosphate. Reaction R09770. No gene is listed for this step.
(3) D-glycero-alpha-D-manno-Heptose 1,7-bisphosphate => D-glycero-alpha-D-manno-Heptose 1-phosphate. D-glycero-alpha-D-manno-Heptose 1,7-bisphosphate + H2O <=> D-glycero-alpha-D-manno-Heptose 1-phosphate + Orthophosphate (R09771, EC 3.1.3.83). Catalysed by D-glycero-D-manno-heptose 1,7-bisphosphate phosphatase: QMY55_20935.
(4) D-glycero-alpha-D-manno-Heptose 1-phosphate => GDP-D-glycero-alpha-D-manno-heptose. Reaction R09772. No gene is listed for this step.

## Further reactions
- Sedoheptulose 7-phosphate <=> D-glycero-beta-D-manno-Heptose 7-phosphate (R05645, EC 5.3.1.28). Catalysed by D-sedoheptulose 7-phosphate isomerase: QMY55_21765.
- D-glycero-beta-D-manno-Heptose 1,7-bisphosphate => D-glycero-beta-D-manno-Heptose 1-phosphate. D-glycero-beta-D-manno-Heptose 1,7-bisphosphate + H2O <=> D-glycero-beta-D-manno-Heptose 1-phosphate + Orthophosphate (R05647, EC 3.1.3.82). Catalysed by D-glycero-D-manno-heptose 1,7-bisphosphate phosphatase: QMY55_20935.
- CDP-4-dehydro-6-deoxy-D-glucose => CDP-4-dehydro-3,6-dideoxy-D-glucose. CDP-4-dehydro-3,6-dideoxy-D-glucose + NAD+ + H2O <=> CDP-4-dehydro-6-deoxy-D-glucose + NADH + H+ (R03391, EC 1.17.1.1). Catalysed by CDP-4-dehydro-6-deoxyglucose reductase, E3: QMY55_17825.
- CDP-4-dehydro-6-deoxy-D-glucose => CDP-4-dehydro-3,6-dideoxy-D-glucose. CDP-4-dehydro-3,6-dideoxy-D-glucose + NADP+ + H2O <=> CDP-4-dehydro-6-deoxy-D-glucose + NADPH + H+ (R03392, EC 1.17.1.1). Catalysed by CDP-4-dehydro-6-deoxyglucose reductase, E3: QMY55_17825.
- D-Mannose 6-phosphate <=> D-Mannose 1-phosphate (R01818, EC 5.4.2.8). Catalysed by phosphomannomutase: QMY55_11745.
- D-Glucose 1-phosphate => UDP-glucose. UTP + D-Glucose 1-phosphate <=> Diphosphate + UDP-glucose (R00289, EC 2.7.7.9). Catalysed by UTP--glucose-1-phosphate uridylyltransferase: galU (QMY55_17660).
- UDP-N-acetyl-alpha-D-glucosamine <=> UDP-N-acetyl-D-mannosamine (R00420, EC 5.1.3.14). Catalysed by UDP-N-acetylglucosamine 2-epimerase (non-hydrolysing): wecB (QMY55_20825).
- UDP-glucose <=> UDP-alpha-D-galactose (R00291, EC 5.1.3.2). Catalysed by UDP-glucose 4-epimerase: QMY55_17275, galE (QMY55_20915).
- alpha-D-Glucose 6-phosphate <=> D-Fructose 6-phosphate (R13199, EC 5.3.1.9). Catalysed by glucose-6-phosphate isomerase: pgi (QMY55_03630).
- N-Acetyl-D-glucosamine => N-Acetyl-alpha-D-glucosamine 1-phosphate. N-Acetyl-D-glucosamine + ATP <=> N-Acetyl-alpha-D-glucosamine 1-phosphate + ADP (R08968, EC 2.7.1.162, 2.7.1.-). Catalysed by N-acetylmuramate 1-kinase: QMY55_24055.

## Modules complete in this genome
- CMP-KDO biosynthesis, ribulose-5P => CMP-KDO (M00063)
- dTDP-L-Rha biosynthesis, Glc-1P => dTDP-L-Rha (M00793)
- UDP-GlcNAc biosynthesis, prokaryotes, Fru-6P => UDP-GlcNAc (M00909)
- UDP-MurNAc biosynthesis, Fru-6P => UDP-MurNAc (M00995)
- UDP-GlcA/GalA biosynthesis, UDP-Glc => UDP-GlcA => UDP-GalA (M00999)
- UDP-MurNAc biosynthesis, anhMurNAc => UDP-MurNAc (M00996)
